One subsystem of iCN718 strain model 470.3352, a genome-scale metabolic model of Acinetobacter baumannii strain 470.3352: 11 reactions and 11 genes.

1. Phosphopentomutase 2 (deoxyribose), EC 5.4.2.7
   2-Deoxy-D-ribose 1-phosphate <=> 2-Deoxy-D-ribose 5-phosphate  (cytosol)

2. Deoxyribose-phosphate aldolase, EC 4.1.2.4
   2-Deoxy-D-ribose 5-phosphate => Acetaldehyde + Glyceraldehyde 3-phosphate  (cytosol)

3. Transketolase, EC 2.2.1.1
   Alpha-D-Ribose 5-phosphate + D-Xylulose 5-phosphate <=> Glyceraldehyde 3-phosphate + Sedoheptulose 7-phosphate  (cytosol)
   Genes: ABAYE2116 or (ABAYE2823 and ABAYE2824)

4. Transketolase, EC 2.2.1.1
   D-Erythrose 4-phosphate + D-Xylulose 5-phosphate <=> D-Fructose 6-phosphate + Glyceraldehyde 3-phosphate  (cytosol)
   Genes: ABAYE2116 or (ABAYE2823 and ABAYE2824)

5. Transaldolase, EC 2.2.1.2
   Glyceraldehyde 3-phosphate + Sedoheptulose 7-phosphate <=> D-Erythrose 4-phosphate + D-Fructose 6-phosphate  (cytosol)
   Genes: ABAYE1510

6. Gluconokinase, EC 2.7.1.12
   ATP C10H12N5O13P3 + D-Gluconate => 6-Phospho-D-gluconate + ADP C10H12N5O10P2 + H+  (cytosol)
   Genes: ABAYE3278

7. 6-phosphogluconate dehydratase, EC 4.2.1.12
   6-Phospho-D-gluconate => 2-Dehydro-3-deoxy-D-gluconate 6-phosphate + H2O  (cytosol)
   Genes: ABAYE3281

8. 2-dehydro-3-deoxy-phosphogluconate aldolase, EC 4.1.2.14, 4.1.2.55
   2-Dehydro-3-deoxy-D-gluconate 6-phosphate => Glyceraldehyde 3-phosphate + Pyruvate  (cytosol)
   Genes: ABAYE3280

9. Phosphopentomutase, EC 5.4.2, 5.4.2.2, 5.4.2.7
   Alpha-D-Ribose 1-phosphate <=> Alpha-D-Ribose 5-phosphate  (cytosol)
   Genes: ABAYE2928 or ABAYE3800

10. Ribose-5-phosphate isomerase, EC 5.3.1.6
   Alpha-D-Ribose 5-phosphate <=> D-Ribulose 5-phosphate  (cytosol)
   Genes: ABAYE1650

11. Ribulose 5-phosphate 3-epimerase, EC 5.1.3.1
   D-Ribulose 5-phosphate <=> D-Xylulose 5-phosphate  (cytosol)
   Genes: ABAYE3114

Genes: ABAYE3114, ABAYE1650, ABAYE2116, ABAYE2823, ABAYE2824, ABAYE1510, ABAYE3280, ABAYE3278, ABAYE3281, ABAYE2928, ABAYE3800

Subsystem: Pentose phosphate pathway